De Novo Triacylglycerol Biosynthesis TG(a-21:0/i-20:0/a-15:0) (PW164592)

Organism: Bos taurus
Category: Metabolic
Propagated by homology from PW039537

Summary:
A triglyceride (TG, triacylglycerol, TAG, or triacylglyceride) is an ester derived from glycerol and three fatty acids. Triglycerides are the main constituents of body fat in humans and other animals, as well as vegetable fat. They are also present in the blood to enable the bidirectional transference of adipose fat and blood glucose from the liver, and are a major component of human skin oils. (Wikipedia) De novo biosynthesis of triglycerides is also known as the phosphatidic acid pathway, and it is mainly associated with the liver and adipose tissue. All membrane-localized enzymes are coloured dark green in the image. First, dihydroxyacetone phosphate (or glycerone phosphate) from glycolysis is used by the cytosolic enzyme glycerol-3-phosphate dehydrogenase [NAD(+)] to synthesize sn-glycerol 3-phosphate. Second, the mitochondrial outer membrane enzyme glycerol-3-phosphate acyltransferase esterifies an acyl-group to the sn-1 position of sn-glycerol 3-phosphate to form 1-acyl-sn-glycerol 3-phosphate (lysophosphatidic acid or LPA). The next three steps are localized to the endoplasmic reticulum membrane. The enzyme 1-acyl-sn-glycerol-3-phosphate acyltransferase converts LPA into phosphatidic acid (1,2-diacyl-sn-glycerol 3-phosphate) by esterifying an acyl-group to the sn-2 position of the glycerol backbone. Next, magnesium-dependent phosphatidate phosphatase catalyzes the conversion of phosphatidic acid into diacylglycerol. Last, the enzyme diacylglycerol O-acyltransferase synthesizes triacylglycerol from diacylglycerol and a fatty acyl-CoA.

Reactions among these elements:
1. Dihydroxyacetone phosphate + NADH => Glycerol 3-phosphate + NAD; catalyst: Glycerol-3-phosphate dehydrogenase [NAD(+)], cytoplasmic (GPD1)
2. Anteisoheneicosanoyl-CoA + Glycerol 3-phosphate => Coenzyme A + LysoPA(a-21:0/0:0); catalyst: Glycerol-3-phosphate acyltransferase (GNPAT)
3. LysoPA(a-21:0/0:0) + Isoeicosanoyl-CoA => Coenzyme A + PA(a-21:0/i-20:0); catalyst: 1-Acyl-sn-glycerol-3-phosphate acyltransferase (AGPAT1)
4. PA(a-21:0/i-20:0) + Water => DG(a-21:0/i-20:0/0:0) + Phosphate; catalyst: Phosphatidate phosphatase
5. DG(a-21:0/i-20:0/0:0) + Anteisopentadecanoyl-CoA => TG(a-21:0/i-20:0/a-15:0) + Coenzyme A; catalyst: Diacylglycerol O-acyltransferase

Proteins:
Glycerol-3-phosphate dehydrogenase [NAD(+)], cytoplasmic (GPD1, Q5EA88)

Metabolites:
Anteisoheneicosanoyl-CoA; Anteisopentadecanoyl-CoA; Coenzyme A; DG(a-21:0/i-20:0/0:0); Dihydroxyacetone phosphate; Glycerol 3-phosphate; Hydrogen Ion; Isoeicosanoyl-CoA; LysoPA(a-21:0/0:0); NAD; NADH; PA(a-21:0/i-20:0); Phosphate; TG(a-21:0/i-20:0/a-15:0); Water